Threonine and Lysine Metabolism in Escherichia coli str. K-12 substr. MG1655
Subsystem of model_red (coltonlloyd/OptAux), a genome-scale metabolic model of Escherichia coli str. K-12 substr. MG1655. It holds 17 reactions and 18 genes.

1. Aspartate kinase (ASPK), EC 2.7.2.4
   L-Aspartate + ATP ⇌ 4-Phospho-L-aspartate + ADP  (cytosol)
   Genes: thrA or metL or lysC

2. Aspartate-semialdehyde dehydrogenase (ASAD), EC 1.2.1.11
   L-Aspartate 4-semialdehyde + Nicotinamide adenine dinucleotide phosphate + Phosphate ⇌ Nicotinamide adenine dinucleotide phosphate - reduced + H+ + 4-Phospho-L-aspartate  (cytosol)
   Genes: asd

3. L-allo-threonine dehydrogenase (ATHRDHr), EC 1.1.1.381
   Nicotinamide adenine dinucleotide phosphate + L-Allo-threonine ⇌ Nicotinamide adenine dinucleotide phosphate - reduced + L-2-Amino-3-oxobutanoate + H+  (cytosol)
   Genes: ydfG

4. L-2-amino-3-oxobutanoate decarboxylation (spontaneous) (AOBUTDs), EC 1.1.1.381
   H+ + L-2-Amino-3-oxobutanoate → Aminoacetone + CO2  (cytosol)
   Genes: none (spontaneous)

5. Homoserine dehydrogenase (NADPH) (HSDy), EC 1.1.1.3
   L-Homoserine + Nicotinamide adenine dinucleotide phosphate ⇌ L-Aspartate 4-semialdehyde + Nicotinamide adenine dinucleotide phosphate - reduced + H+  (cytosol)
   Genes: metL or thrA

6. Dihydrodipicolinate synthase (DHDPS)
   L-Aspartate 4-semialdehyde + Pyruvate → 2,3-Dihydrodipicolinate + H+ + 2 H2O  (cytosol)
   Genes: dapA

7. Dihydrodipicolinate reductase (NADPH) (DHDPRy), EC 1.3.1.26
   2,3-Dihydrodipicolinate + Nicotinamide adenine dinucleotide phosphate - reduced + H+ → 2,3,4,5-Tetrahydrodipicolinate + Nicotinamide adenine dinucleotide phosphate  (cytosol)
   Genes: dapB

8. Tetrahydrodipicolinate succinylase (THDPS), EC 2.3.1.117
   2,3,4,5-Tetrahydrodipicolinate + H2O + Succinyl-CoA → N-Succinyl-2-L-amino-6-oxoheptanedioate + Coenzyme A  (cytosol)
   Genes: dapD

9. Succinyldiaminopimelate transaminase (SDPTA), EC 2.6.1.17
   2-Oxoglutarate + N-Succinyl-LL-2,6-diaminoheptanedioate ⇌ N-Succinyl-2-L-amino-6-oxoheptanedioate + L-Glutamate  (cytosol)
   Genes: argD

10. Homoserine kinase (HSK), EC 2.7.1.39
   L-Homoserine + ATP → O-Phospho-L-homoserine + H+ + ADP  (cytosol)
   Genes: thrB

11. Threonine synthase (THRS), EC 4.2.3.1
   O-Phospho-L-homoserine + H2O → Phosphate + L-Threonine  (cytosol)
   Genes: thrC

12. Threonine aldolase (THRAi)
   L-Threonine → Acetaldehyde + Glycine  (cytosol)
   Genes: glyA or ltaE

13. Succinyl-diaminopimelate desuccinylase (SDPDS), EC 3.5.1.18
   N-Succinyl-LL-2,6-diaminoheptanedioate + H2O → LL-2,6-Diaminoheptanedioate + Succinate  (cytosol)
   Genes: dapE

14. Diaminopimelate epimerase (DAPE), EC 5.1.1.7
   LL-2,6-Diaminoheptanedioate ⇌ Meso-2,6-Diaminoheptanedioate  (cytosol)
   Genes: dapF

15. Diaminopimelate decarboxylase (DAPDC), EC 4.1.1.20
   H+ + Meso-2,6-Diaminoheptanedioate → CO2 + L-Lysine  (cytosol)
   Genes: lysA

16. Lysine decarboxylase (LYSDC), EC 4.1.1.18
   L-Lysine + H+ → 1,5-Diaminopentane + CO2  (cytosol)
   Genes: ldcC or cadA

17. L-allo-Threonine Aldolase (THRA2i)
   L-Allo-threonine → Acetaldehyde + Glycine  (cytosol)
   Genes: glyA or ltaE